One subsystem of Acidaminococcus fermentans DSM 20731 (complicatedZ/CGP), a genome-scale metabolic model of Acidaminococcus fermentans DSM 20731: 45 reactions and 2 genes.
The model file names no subsystems; reactions are grouped by the subsystem or pathway that their identifiers have in BiGG, VMH, KEGG or MetaCyc, so a group may be only a fragment of its pathway.

1. arabinotriose arabinosidase, periplasmatic
   Arabinotriose + 2 H2O → 3 L-arabinose  (periplasm)

2. arabinotriose arabinosidase, EC 3.2.1.55
   Arabinotriose + 2 H2O → 3 L-arabinose  (extracellular space)
   Genes: Bacillus_subtilis_B_1__.RAST.CDS.3813 or Bacillus_subtilis_B_1__.RAST.CDS.3790
   MetaNetX MNXR80461

3. Pectin degradation, extracellular, EC 3.2.1.15
   390 H2O + H+ + pectins → 390 D-Galacturonate + 195 methanol  (extracellular space)

4. Arabinogalactan degradation by beta-galactosidase, endo-arabinofuranosidase and beta-glucuronidase, extracellular/periplasmatic,... <Preview truncated at 128 characters>
   Larch arabinogalactan + 659 H2O → 92 L-arabinose + 552 D-Galactose + 15 D-glucuronate + 15 H+  (periplasm)

5. Homogalacturonan degradation (citrus HG, 100 residues), periplasmatic
   100 H2O + Homogalacturonan, 100 galacturonate residues. Assumed to be methylated/ acetylated in every 5th residue. Citrus HG consists of 7... <Preview truncated at 128 characters> → 20 Acetate + 100 D-Galacturonate + 20 methanol  (periplasm)

6. Inulin degradation by beta-2->1-fructanase
   29 H2O + Chicory inulin → 29 D-Fructose + D-glucose  (cytosol)

7. Inulin degradation, extracellular, periplasmatic
   25 H2O + Chicory inulin → 25 D-Fructose + Kestopentaose (4 fru, 1 glc inulin-type fructo-oligosaccharide)  (periplasm)

8. Pectic galactan (potato) degradation, extracellular, periplasmatic
   99 H2O + Pectic galactan (potato), gal: arab-L: rmn: galur = 78: 9: 4: 9 (www.megazyme.com). Assumed to consist of 100 sugars per macromo... <Preview truncated at 128 characters> → 2 Acetate + 9 L-arabinose + 78 D-Galactose + 9 D-Galacturonate + 2 methanol + 4 L-Rhamnose  (periplasm)

9. Pectin degradation, periplasmatic
   390 H2O + H+ + pectins → 390 D-Galacturonate + 195 methanol  (periplasm)

10. Rhamnogalacturonan I degradation, extracellular, periplasmatic
   979 H2O + Potato rhamnogalacturonan I, MW assumed ~200000, 62 galur, 20 rmn, 12 gal, 3 arab-L, 1 xyl-D (www.megazyme.com, PMID: 16661590) → 30 L-arabinose + 120 D-Galactose + 620 D-Galacturonate + 200 L-Rhamnose + 10 aldehydo-D-xylose  (periplasm)

11. Arabinan degradation, extracellular, periplasmatic
   Arabinan + 100 H2O → 97 L-arabinose + D-Galactose + 2 D-Galacturonate + L-Rhamnose  (periplasm)

12. Arabinoxylan degradation, gut microbiota specific, periplasmatic
   Arabinoxylan + 53 H2O → 18 L-arabinose + 3 D-Galactose + 3 D-glucose + 30 aldehydo-D-xylose  (periplasm)

13. beta-glucan degradation, assumed extracellular, periplasmatic
   beta-glucans + 199999 H2O → 200000 D-glucose  (periplasm)

14. alpha-dextrin endo-1,6-alpha-glucosidase/ pullulanase, periplasmatic
   Dextran 40, 1,6-alpha-D-Glucan + 40 H2O → 40 Maltose  (periplasm)

15. Intracellular endofructanase
   H2O + Levanbiose → 2 D-Fructose  (cytosol)

16. Galactomannan degradation, assumed extracellular, periplasmatic
   Carob galactomannan + 999 H2O → 220 D-Galactose + 780 D-Mannose  (periplasm)

17. Glucomannan degradation, assumed extracellular, periplasmatic
   Konjac glucomannan + 428 H2O → 286 D-Galactose + 143 D-glucose  (periplasm)

18. Extracellular levanase, periplasmatic
   249 H2O + Levan, 1000 fructose units → 250 Levantetraose  (periplasm)

19. Extracellular levanase, periplasmatic
   H2O + Levantetraose → D-Fructose + Levantriose  (periplasm)

20. Extracellular levanase, periplasmatic
   H2O + Levantriose → D-Fructose + Levanbiose  (periplasm)

21. Extracellular levanase, periplasmatic
   H2O + Levanbiose → 2 D-Fructose  (periplasm)

22. Lichenin degradation, assumed extracellular, periplasmatic
   169 H2O + Lichenin from Icelandic moss → 170 D-glucose  (periplasm)

23. Laminarinase (extracellular), periplasmatic
   14 H2O + laminarin (n=30 repeat units, beta -1,3 glc) → 15 Laminaribiose  (periplasm)

24. laminaribiase (extracellular), periplasmatic
   H2O + Laminaribiose → 2 D-glucose  (periplasm)

25. Xylotetraose degradation
   4 H2O + Xylooligosaccharide, xylotetraose → 4 aldehydo-D-xylose  (cytosol)

26. Beta-galactosidase (galactan), assumed extracellular, periplasmatic
   Galactan (ECMDB21653) + 4 H2O → 4 D-Galactose  (periplasm)

27. Rhamnogalacturonan II degradation, extracellular, periplasmatic
   52 H2O + Wine rhamnogalacturonan II, MW ~ 5-10 kDa, 37% galur, 16% rmn, 3% fuc-L, 11% arab-L, 6% gal, 5% glcur, 4% 2omfuc, 3% 2omxyl, 6% ... <Preview truncated at 128 characters> → 2 2-o-methylfucose (rare sugar in rhamnogalacturonan II) + 2 2-O-methylxylose (rare sugar in rhamnogalacturonan II) + 2 3-deoxy-d-lyxo-heptulosaric acid (rare sugar in rhamnogalacturonan II) + Aceric acid (3-C-carboxy-5-deoxy-l-xylose) (rare sugar in rhamnogalacturonan II) + 3 D-Apiose (rare sugar in rhamnogalacturonan II) + 6 L-arabinose + 2 L-fucose + 3 D-Galactose + 19 D-Galacturonate + 3 D-glucuronate + 2 3-Deoxy-D-manno-2-octulosonate + 8 L-Rhamnose  (periplasm)

28. Arabinogalactan degradation by beta-galactosidase, endo-arabinofuranosidase and beta-glucuronidase, extracellular/periplasmatic, EC 3.2.1.23, 3.2.1.99, 3.2.1.31
   Larch arabinogalactan + 659 H2O → 92 L-arabinose + 552 D-Galactose + 15 D-glucuronate + 15 H+  (extracellular space)

29. Arabinoxylan degradation, gut microbiota specific
   Arabinoxylan + 53 H2O → 18 L-arabinose + 3 D-Galactose + 3 D-glucose + 30 aldehydo-D-xylose  (extracellular space)

30. Beta-2-1 fructan degradation, extracellular, EC 3.2.1.65
   2 H2O + Kestose (2 fru, 1 glc inulin-type fructo-oligosaccharide) → 2 D-Fructose + D-glucose  (extracellular space)

31. Beta-2-1 fructan degradation, extracellular, EC 3.2.1.65
   4 H2O + Kestopentaose (4 fru, 1 glc inulin-type fructo-oligosaccharide) → 4 D-Fructose + D-glucose  (extracellular space)

32. Beta-2-1 fructan degradation, extracellular, EC 3.2.1.65
   3 H2O + Kestotetraose (3 fru, 1 glc inulin-type fructo-oligosaccharide) → 3 D-Fructose + D-glucose  (extracellular space)

33. Xylan degradation, assumed extracellular, EC 3.2.1.8
   527 H2O + Oat spelt xylan → 528 aldehydo-D-xylose  (extracellular space)

34. Cellotetraose degradation
   Cellotetrose + 3 H2O → 4 D-glucose  (cytosol)

35. Beta-galactosidase (galactan), assumed extracellular
   Galactan (ECMDB21653) + 4 H2O → 4 D-Galactose  (extracellular space)

36. Extracellular levanase, EC 3.2.1.65
   249 H2O + Levan, 1000 fructose units → 250 Levantetraose  (extracellular space)

37. Extracellular levanase, EC 3.2.1.65
   H2O + Levantetraose → D-Fructose + Levantriose  (extracellular space)

38. Extracellular levanase, EC 3.2.1.65
   H2O + Levantriose → D-Fructose + Levanbiose  (extracellular space)

39. Extracellular levanase, EC 3.2.1.65
   H2O + Levanbiose → 2 D-Fructose  (extracellular space)

40. Galactomannan degradation, assumed extracellular
   Carob galactomannan + 999 H2O → 220 D-Galactose + 780 D-Mannose  (extracellular space)

41. alpha-dextrin endo-1,6-alpha-glucosidase/ pullulanase, EC 3.2.1.41
   Dextran 40, 1,6-alpha-D-Glucan + 40 H2O → 40 Maltose  (extracellular space)

42. Chitin degradation, assumed extracellular
   Chitin + H2O → N-acetyl-D-glucosamine  (extracellular space)

43. Cellulose degradation, assumed extracellular, periplasmatic
   Cellulose, chain length 500 glc_D assumed, DOI: 10.1002/anie.200460587 + 499 H2O → 500 D-glucose  (periplasm)

44. Cellulose degradation, assumed extracellular, EC 3.2.1.21
   Cellulose, chain length 500 glc_D assumed, DOI: 10.1002/anie.200460587 + 499 H2O → 500 D-glucose  (extracellular space)

45. Chitin degradation, assumed extracellular, periplasmatic
   Chitin + H2O → N-acetyl-D-glucosamine  (periplasm)

Subsystem: Plant polysaccharide degradation